Cardiolipin Biosynthesis CL(22:5(7Z,10Z,13Z,16Z,19Z)/18:4(6Z,9Z,12Z,15Z)/16:1(9Z)/20:4(5Z,8Z,11Z,14Z)) (SMP0327383)

Organism: Mus musculus
Category: Metabolite Pathway / Metabolic

Summary
Cardiolipin (CL) is an important component of the inner mitochondrial membrane where it constitutes about 20% of the total lipid composition. It is essential for the optimal function of numerous enzymes that are involved in mitochondrial energy metabolism (Wikipedia). Cardiolipin biosynthesis occurs mainly in the mitochondria, but there also exists an alternative synthesis route for CDP-diacylglycerol that takes place in the endoplasmic reticulum. This second route may supplement this pathway. All membrane-localized enzymes are coloured dark green in the image. First, dihydroxyacetone phosphate (or glycerone phosphate) from glycolysis is used by the cytosolic enzyme glycerol-3-phosphate dehydrogenase [NAD(+)] to synthesize sn-glycerol 3-phosphate. Second, the mitochondrial outer membrane enzyme glycerol-3-phosphate acyltransferase esterifies an acyl-group to the sn-1 position of sn-glycerol 3-phosphate to form 1-acyl-sn-glycerol 3-phosphate (lysophosphatidic acid or LPA). Third, the enzyme 1-acyl-sn-glycerol-3-phosphate acyltransferase converts LPA into phosphatidic acid (PA or 1,2-diacyl-sn-glycerol 3-phosphate) by esterifying an acyl-group to the sn-2 position of the glycerol backbone. PA is then transferred to the inner mitochondrial membrane to continue cardiolipin synthesis. Fourth, magnesium-dependent phosphatidate cytidylyltransferase catalyzes the conversion of PA into CDP-diacylglycerol. Fifth, CDP-diacylglycerol--glycerol-3-phosphate 3-phosphatidyltransferase synthesizes phosphatidylglycerophosphate (PGP). Sixth, phosphatidylglycerophosphatase and protein-tyrosine phosphatase dephosphorylates PGP to form phosphatidylglycerol (PG). Last, cardiolipin synthase catalyzes the synthesis of cardiolipin by transferring a phosphatidyl group from a second CDP-diacylglycerol to PG. It requires a divalent metal cation cofactor.

Reactions among these elements
1. Dihydroxyacetone phosphate + NADH => Glycerol 3-phosphate + NAD; enzyme: Glycerol-3-phosphate dehydrogenase [NAD(+)], cytoplasmic (Gpd1)
2. Clupanodonoyl-CoA + Glycerol 3-phosphate => Coenzyme A + LysoPA(22:5(7Z,10Z,13Z,16Z,19Z)/0:0); enzyme: Glycerol-3-phosphate acyltransferase (Gpam)

Proteins
Glycerol-3-phosphate dehydrogenase [NAD(+)], cytoplasmic (Gpd1, P13707); Glycerol-3-phosphate dehydrogenase [NAD(+)], cytoplasmic (Gpd1, Q5DTS5); 1-Acyl-sn-glycerol-3-phosphate acyltransferase epsilon (Agpat5, Q9D1E8); 1-acyl-sn-glycerol-3-phosphate acyltransferase epsilon (Agpat5, Q8CGN6); Phosphatidate cytidylyltransferase 2 (Cds2, Q99L43); Phosphatidate cytidylyltransferase 2 (Cds2, Q6NSU1); CDP-diacylglycerol--glycerol-3-phosphate 3-phosphatidyltransferase, mitochondrial (Pgs1, Q8BHF7); CDP-diacylglycerol--glycerol-3-phosphate 3-phosphatidyltransferase, mitochondrial (Pgs1, Q8R4R7); Phosphatidylglycerophosphatase and protein-tyrosine phosphatase 1 (Ptpmt1, Q66GT5); Phosphatidylglycerophosphatase and protein-tyrosine phosphatase 1 (Ptpmt1, Q9D622); Glycerol-3-phosphate acyltransferase; Cardiolipin synthase

Genes in the diagram
Gpam, Crls1

Metabolites
CDP-DG(16:1(9Z)/20:4(5Z,8Z,11Z,14Z)); Clupanodonoyl-CoA; Coenzyme A; Cytidine monophosphate; Cytidine triphosphate; Dihydroxyacetone phosphate; Glycerol 3-phosphate; Hydrogen Ion; LysoPA(22:5(7Z,10Z,13Z,16Z,19Z)/0:0); NAD; NADH; PA(22:5(7Z,10Z,13Z,16Z,19Z)/18:4(6Z,9Z,12Z,15Z)); PG(16:0/16:0); Phosphate; Pyrophosphate; Stearidonoyl-CoA; Water

References
PMID 3027100, PMID 3755721, PMID 3015943, PMID 1721057, PMID 16682971, PMID 16141072